One subsystem of AGORA2 Salmonella enterica subsp enterica serovar Heidelberg str B182, a genome-scale metabolic model of Salmonella enterica subsp enterica serovar Heidelberg str B182, version 2.01: 21 reactions and 29 genes.

reaction | equation | compartment | EC | gene rule | PMID
L-aspartate oxidase | L-aspartate + H2O + O2 → Hydrogen peroxide + Ammonium + Oxaloacetate | cytosol | 1.4.3.16 | WP_000989175.1 or SU5_RS16880 | -
L-aspartate oxidase | L-aspartate + Fumarate → H+ + Iminoaspartate + Succinate | cytosol | 1.4.3.16 | - | -
quinolinate synthase | Dihydroxyacetone phosphate + Iminoaspartate → 2 H2O + phosphate + quinolinate(2-) | cytosol | 4.1.99.- | 1160717.4.1538.peg | -
Nicotinate-Nucleotide Diphosphorylase (Carboxylating) | 2 H+ + 5-Phospho-alpha-D-ribose 1-diphosphate + quinolinate(2-) → CO2 + Nicotinate D-ribonucleotide + Diphosphate | cytosol | 2.4.2.19 | 1160717.4.846.peg | -
Nicotinate-Nucleotide Adenylyltransferase | ATP + H+ + Nicotinate D-ribonucleotide → Deamino-NAD+ + Diphosphate | cytosol | 2.7.7.1, 2.7.7.18 | 1160717.4.1430.peg | -
NAD synthase (nh3) | ATP + Deamino-NAD+ + Ammonium → AMP + H+ + NAD+ + Diphosphate | cytosol | 6.3.1.5, 6.3.5.1 | 1160717.4.2075.peg | -
NAD Synthase (Glutamine-Hydrolysing) | ATP + Deamino-NAD+ + L-glutamine + H2O → AMP + L-glutamate + H+ + NAD+ + Diphosphate | cytosol | 6.3.5.1 | WP_000970046.1 | -
Deamino-NAD+ Nucleotidohydrolase | Deamino-NAD+ + H2O ⇌ AMP + 2 H+ + Nicotinate D-ribonucleotide | cytosol | 3.6.1.9 | WP_000750754.1 | -
Nicotinate-nucleotide dimethylbenzimidazole phosphoribosyltransferase | 5,6-Dimethylbenzimidazole + Nicotinate D-ribonucleotide → N1-(5-Phospho-alpha-D-ribosyl)-5,6-dimethylbenzimidazole + H+ + Nicotinate | cytosol | 2.4.2.21 | SU5_RS13935 or WP_001193983.1 | -
NAPRTase | H+ + Nicotinate + 5-Phospho-alpha-D-ribose 1-diphosphate → Nicotinate D-ribonucleotide + Diphosphate | cytosol | 2.4.2.11 | WP_000191413.1 or SU5_RS08735 | -
Nicotinate D-Ribonucleotide Phosphohydrolase | H2O + Nicotinate D-ribonucleotide → Nicotinate D-ribonucleoside + phosphate | cytosol | 3.1.3.-, 3.1.3.5 | SU5_RS01120 or SU5_RS06355 | -
nucleotide phosphatase | H+ + Nicotinate + alpha-D-Ribose 1-phosphate ⇌ Nicotinate D-ribonucleoside + phosphate | cytosol | 2.4.2.1 | SU5_RS03350 or (WP_001119748.1 or WP_000224870.1) | -
L-aspartate oxidase | L-aspartate + O2 → Hydrogen peroxide + H+ + Iminoaspartate | cytosol | 1.4.3.16 | 1160717.4.3416.peg | -
NAD diphosphatase | H2O + NAD+ → AMP + 2 H+ + NMN | cytosol | 3.6.1.22, 3.6.1.9 | WP_000750754.1 | -
nicotinamide-nucleotide adenylyltransferase | ATP + H+ + NMN → NAD+ + Diphosphate | cytosol | 2.7.7.1, 2.7.7.18 | SU5_RS03400 or SU5_RS07100 | -
NMN phosphatase | ADP + H+ + NMN → ATP + N-Ribosylnicotinamide | cytosol | 3.1.3.2 | SU5_RS03400 or SU5_RS03725 | -
Purine-Nucleoside Phosphorylase | phosphate + N-Ribosylnicotinamide ⇌ H+ + Nicotinamide + alpha-D-Ribose 1-phosphate | cytosol | 2.4.2.-, 2.4.2.1 | SU5_RS03350 or (WP_001119748.1 or WP_000224870.1) | -
nicotinamidase | H2O + Nicotinamide → Nicotinate + Ammonium | cytosol | 3.5.1.19 | SU5_RS10280 | -
NAD Kinase | ATP + NAD+ → ADP + H+ + NADP+ | cytosol | 2.7.1.23 | SU5_RS17095 or SU5_RS24370 | -
NAD kinase (dTTP) | dTTP + NAD+ → dTDP + H+ + NADP+ | cytosol | 2.7.1.23 | SU5_RS24370 or SU5_RS17095 | -
NAD(P) transhydrogenase (B-specific) | NAD+ + NADPH ⇌ NADH + NADP+ | cytosol | 1.6.1.1 | (WP_001120791.1 or SU5_RS01190) or SU5_RS11205 or (WP_000014056.1 or SU5_RS11210) | -

Genes: WP_000989175.1, SU5_RS16880, 1160717.4.3416.peg, WP_000750754.1, SU5_RS17095, SU5_RS24370, 1160717.4.2075.peg, WP_000970046.1, WP_000191413.1, SU5_RS08735, SU5_RS03400, SU5_RS07100, SU5_RS03725, SU5_RS10280, 1160717.4.1430.peg, SU5_RS13935, WP_001193983.1, 1160717.4.846.peg, SU5_RS03350, WP_001119748.1, WP_000224870.1, SU5_RS01120, SU5_RS06355, 1160717.4.1538.peg, WP_001120791.1, SU5_RS01190, SU5_RS11205, WP_000014056.1, SU5_RS11210

Subsystem: NAD metabolism